One subsystem of Model Exported from COBRA Toolbox (hongzhonglu/yeast_GEM_multi_omics_analysis), a genome-scale metabolic model of Saccharomyces cerevisiae S288C: 9 reactions and 20 genes.

1. alpha 1,2-mannosyltransferase
   beta-D-mannosyldiacetylchitobiosyldiphosphodolichol + GDP-alpha-D-mannose + H+ → alpha-D-mannosyl-beta-D-mannosyldiacetylchitobiosyldiphosphodolichol + GDP  (cytoplasm)
   Genes: KTR4 or KTR3 or KRE2 or YUR1 or KTR2 or KTR5 or KTR1 or KTR6
   Note: model.S(604,171) curated (PR #222)

2. beta-1,4 mannosyltransferase
   GDP-alpha-D-mannose + N,N'-diacetylchitobiosyldiphosphodolichol → beta-D-mannosyldiacetylchitobiosyldiphosphodolichol + GDP + H+  (cytoplasm)
   Genes: ALG1
   Note: model.S(601,205) curated (PR #222)

3. dolichyl-phosphate D-mannosyltransferase
   dolichyl phosphate + GDP-alpha-D-mannose → dolichyl D-mannosyl phosphate + GDP + H+  (cytoplasm)
   Genes: DPM1
   Note: model.S(601,318) curated (PR #222)

4. dolichyl-phosphate-mannose--protein mannosyltransferase
   dolichyl D-mannosyl phosphate → dolichyl phosphate + mannan  (cytoplasm)
   Genes: (PMT2 and PMT1) or PMT5 or PMT4 or PMT3
   Note: model.S(602,319) curated (PR #222)

5. dolichyl beta-D-glucosyl phosphate:D-Glc-alpha-(1->3)-D-Glc-alpha-(1->3)-D-Man-alpha-(1->2)-D-Man-alpha-(1->2)-D-Man-alpha-(1->3)-[D-Man-alpha-(1->2)-D-Man-alpha-(1->3)-[D-Man-alpha-(1->2)-D-Man-alpha-(1->6)]-D-Man-alpha-(1->6)]-D-Man-beta-(1->4)-D-GlcNAc-beta-(1->4)-D-GlcNAc-diphosphodolichol alpha-1,2-glucosyltransferase
   H+ + Dolichyl beta-D-glucosyl phosphate + G10599 ⇌ dolichyl phosphate + G00008  (cytoplasm)
   Genes: DIE2
   Note: added after new annotation (PR #142) | model.S(602,3618) curated (PR #222)

6. Dol-P-Man:Man(7)GlcNAc(2)-PP-Dol alpha-1,6-mannosyltransferase (EC 2.4.1.260) (Asparagine-linked glycosylation protein 12) (Dolichyl-P-Man:Man(7)GlcNAc(2)-PP-dolichyl-alpha-1,6-mannosyltransferase) (Extracellular mutant protein 39) (Mannosyltransferase ALG12)
   dolichyl D-mannosyl phosphate + G10596 ⇌ dolichyl phosphate + G10597  (cytoplasm)
   Genes: ALG12
   Note: added after new annotation (PR #142)

7. UDPglucose:dolichyl-phosphate beta-D-glucosyltransferase
   dolichyl phosphate + UDP-D-glucose ⇌ 2 H+ + UDP + Dolichyl beta-D-glucosyl phosphate  (cytoplasm)
   Genes: ALG5
   Note: added after new annotation (PR #142) | MetaNetX ID curated (PR #220) | model.S(602,3689) curated (PR #222)

8. Mannosyl-oligosaccharide glucosidase (EC 3.2.1.106) (Processing A-glucosidase I) (Glucosidase I)
   H2O + G00009 ⇌ G00171 + D-glucose  (cytoplasm)
   Genes: CWH41
   Note: added after new annotation (PR #142)

9. Initiation-specific alpha-1,6-mannosyltransferase (EC 2.4.1.232) (Outer chain elongation protein 1)
   GDP-alpha-D-mannose + G10694 ⇌ H+ + GDP + G01813  (cytoplasm)
   Genes: OCH1
   Note: added after new annotation (PR #142)

Genes: KTR4, KTR3, KRE2, YUR1, KTR2, KTR5, KTR1, KTR6, ALG1, DPM1, PMT2, PMT1, PMT5, PMT4, PMT3, CWH41, OCH1, DIE2, ALG12, ALG5

Subsystem: N-glycan biosynthesis